# Degradation of aromatic compounds - Desulfoferula mesophila
KEGG pathway dmp01220
Organism: Desulfoferula mesophila (Prokaryotes > Bacteria > Thermodesulfobacteriota > Desulfoferula)
Derived from the reference map by orthology, which does not show that the pathway is active here.
Class: Pathway map

[Benzoyl-CoA degradation, benzoyl-CoA => 3-hydroxypimeloyl-CoA (module M00541, complete in this genome)]
1) Benzoyl-CoA => Cyclohexa-1,5-diene-1-carbonyl-CoA. Benzoyl-CoA + Reduced ferredoxin + 2 ATP + 2 H2O <=> Cyclohexa-1,5-diene-1-carbonyl-CoA + Oxidized ferredoxin + 2 Orthophosphate + 2 ADP (R02451, EC 1.3.7.8). Catalysed by benzoyl-CoA reductase subunit C: hadC (FAK_34100); benzoyl-CoA reductase subunit B: FAK_34110; benzoyl-CoA reductase subunit A: FAK_34130; benzoyl-CoA reductase subunit D: FAK_34120. Alternatively: Benzoyl-CoA + Reduced acceptor <=> Cyclohexa-1,5-diene-1-carbonyl-CoA + Acceptor (R10961, EC 1.3.-.-). Catalysed by benzoyl-CoA reductase subunit BamB: FAK_17590; benzoyl-CoA reductase subunit BamC: FAK_17580.
2) Cyclohexa-1,5-diene-1-carbonyl-CoA => 6-Hydroxycyclohex-1-ene-1-carbonyl-CoA. Cyclohexa-1,5-diene-1-carbonyl-CoA + H2O <=> 6-Hydroxycyclohex-1-ene-1-carbonyl-CoA (R05597, EC 4.2.1.100). Catalysed by cyclohexa-1,5-dienecarbonyl-CoA hydratase: FAK_11290.
3) 6-Hydroxycyclohex-1-ene-1-carbonyl-CoA => 6-Oxocyclohex-1-ene-1-carbonyl-CoA. 6-Hydroxycyclohex-1-ene-1-carbonyl-CoA + NAD+ <=> 6-Oxocyclohex-1-ene-1-carbonyl-CoA + NADH + H+ (R05581, EC 1.1.1.368). Catalysed by 6-hydroxycyclohex-1-ene-1-carbonyl-CoA dehydrogenase: FAK_11310.
4) 6-Oxocyclohex-1-ene-1-carbonyl-CoA => 3-Hydroxypimeloyl-CoA. 6-Oxocyclohex-1-ene-1-carbonyl-CoA + 2 H2O <=> 3-Hydroxypimeloyl-CoA (R05594, EC 3.7.1.21). Catalysed by 6-oxocyclohex-1-ene-carbonyl-CoA hydrolase: FAK_11300.

[Further reactions]
- 2-Hydroxymuconate <=> gamma-Oxalocrotonate (R03966, EC 5.3.2.6). Catalysed by 4-oxalocrotonate tautomerase: FAK_27320.
- 2-Hydroxy-2,4-pentadienoate => 4-Hydroxy-2-oxopentanoate. 2-Hydroxy-2,4-pentadienoate + H2O <=> 4-Hydroxy-2-oxopentanoate (R02601, EC 4.2.1.80). Catalysed by 2-keto-4-pentenoate hydratase: FAK_05720, FAK_26720.
- 2-Hydroxy-5-methyl-cis,cis-muconate <=> 2-Oxo-5-methyl-cis-muconate (R05389, EC 5.3.2.6). Catalysed by 4-oxalocrotonate tautomerase: FAK_27320.
- Benzylsuccinate => Benzylsuccinyl-CoA. Benzylsuccinate + Succinyl-CoA <=> Benzylsuccinyl-CoA + Succinate (R05588, EC 2.8.3.15). Catalysed by benzylsuccinate CoA-transferase BbsF subunit: FAK_35180.
- 2-Hydroxycyclohexane-1-carbonyl-CoA => 2-Oxocyclohexane-1-carbonyl-CoA. 2-Hydroxycyclohexane-1-carbonyl-CoA + NAD+ <=> 2-Oxocyclohexane-1-carbonyl-CoA + NADH + H+ (R05582, EC 1.1.1.-). Catalysed by 2-hydroxycyclohexanecarboxyl-CoA dehydrogenase: FAK_14940.
- 2-Carboxy-2,5-dihydro-5-oxofuran-2-acetate => 2-Oxo-2,3-dihydrofuran-5-acetate. 2-Carboxy-2,5-dihydro-5-oxofuran-2-acetate <=> 2-Oxo-2,3-dihydrofuran-5-acetate + CO2 (R03470, EC 4.1.1.44). Catalysed by 4-carboxymuconolactone decarboxylase: FAK_03830, FAK_19140, FAK_23220.
- Phenol => 4-Hydroxybenzoate. 4-Hydroxybenzoate <=> Phenol + CO2 (R01238, EC 4.1.1.61). Catalysed by flavin prenyltransferase: ubiX (FAK_06510), ubiX (FAK_08800).
- 1-Hydroxymethylnaphthalene => 1-Naphthaldehyde. 1-Hydroxymethylnaphthalene + NAD+ <=> 1-Naphthaldehyde + NADH + H+ (R06917, EC 1.1.1.1). Catalysed by S-(hydroxymethyl)glutathione dehydrogenase / alcohol dehydrogenase: flhA (FAK_18410).
- (2-Naphthyl)methanol => 2-Naphthaldehyde. (2-Naphthyl)methanol + NAD+ <=> 2-Naphthaldehyde + NADH + H+ (R06927, EC 1.1.1.1). Catalysed by S-(hydroxymethyl)glutathione dehydrogenase / alcohol dehydrogenase: flhA.

[Modules complete in this genome]
- Benzoyl-CoA degradation, benzoyl-CoA => 3-hydroxypimeloyl-CoA (M00541)
